Path2Models BMID000000140559: Toluene degradation
Organism: Gordonia bronchialis (strain ATCC 25592 / DSM 43247 / JCM 3198 / NCTC 10667)
6 reactions and 28 genes.
The model assigns no subsystems; reactions are grouped by the KEGG pathway of their KEGG reaction, so a group may be only a fragment of its pathway. Arrows are two-way because the pipeline did not curate directions.

1. 4-Methylcatechol:oxygen 1,2-oxidoreductase(decyclizing), EC 1.13.11.1
   2 H(+) + 3-methyl-cis,cis-muconate <=> dioxygen + 4-methylcatechol  (intracellular)
   Genes: Gbro_4154

2. dienelactone hydrolase, EC 3.1.1.45
   H2O + 3-Chloro-2-methyldienelactone <=> H(+) + 3-chloro-2-methyl-maleylacetate  (intracellular)
   Genes: Gbro_0293 or Gbro_4533

3. dienelactone hydrolase, EC 3.1.1.-, 3.1.1.45
   H2O + 2-chloro-5-methyl-dienelactone <=> H(+) + 2-chloro-5-methyl-maleylacetate  (intracellular)
   Genes: Gbro_0293 or Gbro_4533

4. R05599, EC 4.2.1.-
   H2O + (E)-2-benzylidenesuccinyl-CoA(5-) <=> 2-carboxymethyl-3-hydroxyphenylpropionyl-CoA  (intracellular)
   Genes: MetaCyc_GHJF_501_MONOMER or MetaCyc_GHJF_870_MONOMER or MetaCyc_GHJF_915_MONOMER or MetaCyc_GHJF_920_MONOMER or MetaCyc_GHJF_936_MONOMER or MetaCyc_GHJF_1295_MONOMER or MetaCyc_GHJF_1544_MONOMER or MetaCyc_GHJF_1808_MONOMER or MetaCyc_GHJF_2572_MONOMER or MetaCyc_GHJF_2585_MONOMER or MetaCyc_GHJF_2765_MONOMER or MetaCyc_GHJF_2962_MONOMER or MetaCyc_GHJF_3164_MONOMER or MetaCyc_GHJF_3239_MONOMER or MetaCyc_GHJF_3309_MONOMER or MetaCyc_GHJF_3393_MONOMER or MetaCyc_GHJF_3398_MONOMER or MetaCyc_GHJF_3870_MONOMER or MetaCyc_GHJF_4004_MONOMER or MetaCyc_GHJF_4025_MONOMER or MetaCyc_GHJF_4215_MONOMER or MetaCyc_GHJF_4216_MONOMER or MetaCyc_GHJF_4323_MONOMER

5. 3-methyl-5-oxo-2,5-dihydrofuran-2-acetate delta3-delat2-isomerase, EC 5.3.3.-, 5.3.3.4, 5.5.1.-
   4-carboxylatomethyl-3-methylbut-2-en-1,4-olide(1-) <=> 4-methyl-3-oxoadipate-enol-lactone  (intracellular)
   Genes: MetaCyc_GHJF_4198_MONOMER

6. R09226, EC 3.1.1.-, 3.1.1.24
   H2O + 4-methyl-3-oxoadipate-enol-lactone <=> H(+) + 4-methyl-3-oxoadipate  (intracellular)
   Genes: MetaCyc_GHJF_4208_MONOMER